AGORA2 Helicobacter pylori SouthAfrica7: Folate metabolism
Organism: Helicobacter pylori SouthAfrica7
24 reactions and 20 genes.
Reactions are grouped by the subsystem they have in other AGORA2 strains.

reaction | equation | compartment | EC | gene rule | PMID
4-amino-4-deoxychorismate synthase | chorismate + L-glutamine -> 4-amino-4-deoxychorismate + L-glutamate | cytoplasm | 2.6.1.85 | 907239.3.1284_21.peg or 907239.3.298_22.peg | -
4-aminobenzoate synthase | 4-amino-4-deoxychorismate -> 4-Aminobenzoate + H+ + Pyruvate | cytoplasm | 4.1.3.38 | 907239.3.298_22.peg | -
dihydropteroate synthase | 2-Amino-4-hydroxy-6-hydroxymethyl-7,8-dihydropteridine + 4-Aminobenzoate -> Dihydropteroate + H2O | cytoplasm | 2.5.1.15 | WP_000173101.1 or HPSA_RS05870 or WP_000570862.1 | -
dihydrofolate synthase | ATP + Dihydropteroate + L-glutamate -> ADP + 7,8-Dihydrofolate + H+ + phosphate | cytoplasm | 6.3.2.12 | 907239.3.1614_11_19.peg | -
dihydrofolate reductase | 7,8-Dihydrofolate + NADP+ <-> Folate + NADPH | cytoplasm | 1.5.1.3 | HPSA_RS05870 | -
Dihydrofolate Reductase | 7,8-Dihydrofolate + H+ + NADPH <-> NADP+ + 5,6,7,8-Tetrahydrofolate | cytoplasm | 1.5.1.3 | 907239.3.1234_13.peg | -
5-Formyltetrahydrofolate:L-glutamate N-formiminotransferase | 5-formyltetrahydrofolate(2-) + L-glutamate <-> H+ + N-Formyl-L-glutamate + 5,6,7,8-Tetrahydrofolate | cytoplasm | - | WP_001223427.1 or HPSA_RS05370 | -
TetrahydrofolateL-glutamate gamma-ligase (ADP-forming) | ATP + L-glutamate + 5,6,7,8-Tetrahydrofolate -> ADP + H+ + phosphate + Tetrahydrofolyl-[Glu](2) | cytoplasm | 6.3.2.17 | 907239.3.1614_11_19.peg | -
Glutamate formiminotransferase (EC 2.1.2.5) @ Glutamate formyltransferase | 5-Formiminotetrahydrofolate + L-glutamate <-> N-Formimidoyl-L-glutamate + H+ + 5,6,7,8-Tetrahydrofolate | cytoplasm | 2.1.2.5 | HPSA_RS05370 or WP_001223427.1 | -
dihydropteroate synthase | 2-Amino-4-hydroxy-6-hydroxymethyl-7,8-dihydropteridine diphosphate + 4-Aminobenzoate -> Dihydropteroate + Diphosphate | cytoplasm | 2.5.1.15 | 907239.3.1234_13.peg | -
Folylpolyglutamate Synthetase (10Fthf) | 10-Formyltetrahydrofolate + ATP + 4 L-glutamate -> 10-formyltetrahydrofolate-[Glu](5) + ADP + 3 H2O + H+ + phosphate | cytoplasm | 6.3.2.17 | HPSA_RS07625 and HPSA_RS07625 | -
Meso-diaminopimelate D-dehydrogenase | meso-2,6-Diaminoheptanedioate + H2O + NADP+ <-> H+ + L-2-Amino-6-oxopimelate + NADPH + Ammonium | cytoplasm | 1.4.1.16 | 907239.3.294.peg | -
Dihydroneopterin triphosphate pyrophosphatase | 7,8-dihydroneopterin 3-triphosphate(4-) + H2O -> Dihydroneopterin monophosphate + H+ + Diphosphate | cytoplasm | 3.6.1.- | - | -
Dihydroneopterin monophosphate dephosphorylase | Dihydroneopterin monophosphate + H2O -> Dihydroneopterin + phosphate | cytoplasm | 3.6.1.- | - | -
dihydroneopterin aldolase | Dihydroneopterin -> 2-Amino-4-hydroxy-6-hydroxymethyl-7,8-dihydropteridine + glycolaldehyde | cytoplasm | 4.1.2.25 | 907239.3.1466_7.peg or 907239.3.796_7.peg | -
2-amino-4-hydroxy-6-hydroxymethyldihydropteridine diphosphokinase | 2-Amino-4-hydroxy-6-hydroxymethyl-7,8-dihydropteridine + ATP -> 2-Amino-4-hydroxy-6-hydroxymethyl-7,8-dihydropteridine diphosphate + AMP + H+ | cytoplasm | 2.7.6.3 | 907239.3.417.peg | -
5-Formethyltetrahydrofolate Cyclo-Ligase | 5-formyltetrahydrofolate(2-) + ATP -> ADP + 5,10-Methenyltetrahydrofolate + phosphate | cytoplasm | 6.3.3.2 | HPSA_RS03515 or WP_000757694.1 | -
Methenyltetrahydrofolate Cyclohydrolase | H2O + 5,10-Methenyltetrahydrofolate <-> 10-Formyltetrahydrofolate + H+ | cytoplasm | 3.5.4.9 | HPSA_RS02605 and HPSA_RS02605 | -
formyltetrahydrofolate deformylase | 10-Formyltetrahydrofolate + H2O -> Formate + H+ + 5,6,7,8-Tetrahydrofolate | cytoplasm | 3.5.1.10 | HPSA_RS06560 or WP_000889107.1 | -
Methylenetetrahydrofolate Dehydrogenase (NADP) | 5,10-Methylenetetrahydrofolate + NADP+ <-> 5,10-Methenyltetrahydrofolate + NADPH | cytoplasm | 1.5.1.5 | HPSA_RS02605 and HPSA_RS02605 | -
GTP 7, 8-8, 9-Dihydrolase | GTP + H2O -> Formamidopyrimidine nucleoside triphosphate | cytoplasm | 3.5.4.16 | HPSA_RS04315 | -
Formamidopyrimidine Nucleoside Triphosphate 7, 8-8, 9-Dihydrolase | Formamidopyrimidine nucleoside triphosphate + H2O -> 2,5-Diaminopyrimidine nucleoside triphosphate + Formate + H+ | cytoplasm | 3.5.4.16 | HPSA_RS04315 | -
GTP 7, 8-8, 9-Dihydrolase | 2,5-Diaminopyrimidine nucleoside triphosphate -> 2,5-Diamino-6-(5-triphosphoryl-3,4-trihydroxy-2-oxopentyl)- amino-4-oxopyrimidine | cytoplasm | 3.5.4.16 | HPSA_RS04315 | -
2-Amino-4-Hydroxy-6- (Erythro-1, 2, 3-Trihydroxypropyl) Dihydropteridine Triphosphate 7, 8-8, 9-Dihydrolase | 7,8-dihydroneopterin 3-triphosphate(4-) + H2O -> 2,5-Diamino-6-(5-triphosphoryl-3,4-trihydroxy-2-oxopentyl)- amino-4-oxopyrimidine | cytoplasm | 3.5.4.16 | HPSA_RS04315 | -

Genes: WP_001223427.1, HPSA_RS05370, 907239.3.298_22.peg, 907239.3.1284_21.peg, 907239.3.294.peg, HPSA_RS05870, 907239.3.1234_13.peg, 907239.3.1614_11_19.peg, 907239.3.1466_7.peg, 907239.3.796_7.peg, WP_000173101.1, WP_000570862.1, HPSA_RS07625, HPSA_RS03515, WP_000757694.1, HPSA_RS06560, WP_000889107.1, 907239.3.417.peg, HPSA_RS02605, HPSA_RS04315